170 (SBRG/bigg_models): Glutamate Metabolism
Organism: an organism or community that the file does not name
6 reactions and 10 genes.

reaction | equation | compartment | EC | gene rule | PMID
GLUNpp: Glutaminase | L-Glutamine + H2O -> Ammonium + L-Glutamate | periplasm | 1.4.1.13, 1.4.7.1, 3.5.1.2 | Y75_p2887 | -
GLNS: Glutamine synthetase | L-Glutamate + ATP + Ammonium -> H+ + L-Glutamine + ADP + Phosphate | cytosol | 6.3.1.2 | Y75_p3316 or Y75_p1272 | -
GLUN: Glutaminase | H2O + L-Glutamine -> L-Glutamate + Ammonium | cytosol | 1.4.1.13, 1.4.7.1, 3.5.1.2 | Y75_p1787 or Y75_p0472 or Y75_p1499 | -
GLUDC: Glutamate Decarboxylase | H+ + L-Glutamate -> 4-Aminobutanoate + CO2 | cytosol | 4.1.1.15 | Y75_p1469 or Y75_p1469 | -
GLUDy: Glutamate dehydrogenase (NADP) | H2O + L-Glutamate + NADP+ <-> H+ + Ammonium + 2-Oxoglutarate + NADPH | cytosol | 1.4.1.13, 1.4.1.3, 1.4.1.4 | Y75_p1736 | -
GLUSy: Glutamate synthase (NADPH) | H+ + L-Glutamine + 2-Oxoglutarate + NADPH -> NADP+ + 2 L-Glutamate | cytosol | 1.4.1.13 | Y75_p3132 and Y75_p3133 | -